SRR9206025.asm1 (Gibbons-Lab/2021_microbiome_course_data): Oxidoreduction of electron transfer metabolites
Organism: an organism or community that the file does not name
3 reactions and 4 genes.
The model file names no subsystems; reactions are grouped by the subsystem or pathway that their identifiers have in BiGG, VMH, KEGG or MetaCyc, so a group may be only a fragment of its pathway.

- Oxidized ferredoxin + Hydrogen → Reduced ferredoxin + 2 H+ in the cytosol. FNRR3, encoded by k141_103_25 or k141_115_14.
- 4.5 H+ [cytosol] + NADH [cytosol] + Ubiquinone-8 [cytosol] → 3.5 H+ [extracellular space] + NAD+ [cytosol] + Ubiquinol-8 [cytosol]. NADH dehydrogenase (ubiquinone-8 & 3.5 protons) (EC 1.6.5.3), encoded by k141_115_13 and k141_115_14 and k141_115_15.
- H+ + NADPH + Succinyl-CoA ⇌ CoA + NADP+ + Succinic semialdehyde in the cytosol. Succinyl-coA reductase (NADPH) (EC 1.2.1.76), no gene assigned.